Cyanate Degradation (SMP0354887)

Organism: Butyricimonas virosa DSM 23226
Category: Metabolite Pathway / Metabolic
Propagated by homology from SMP0002111

Description
The cyanate degradation pathway begins with the transportation of cyanate into the cytosol through a cynX transporter. Once inside the cytosol cyanate reacts with hydrogen carbonate and a hydrogen ion through a cyanase resulting in the release of carbon dioxide and carbamate. Carbamate reacts spontaneously with hydrogen resulting in the release of ammonium and carbon dioxide. Carbon dioxide reacts with water through carbonic anhydrase resulting in the release of hydrogen ion and hydrogen carbonate.